Citrate cycle (TCA cycle) in Legionella hackeliae
Subsystem of KBase model GCF_000953655.1, a genome-scale metabolic model of Legionella hackeliae. It holds 11 reactions and 10 genes.
The model file names no subsystems; reactions are grouped by the subsystem or pathway that their identifiers have in BiGG, VMH, KEGG or MetaCyc, so a group may be only a fragment of its pathway.

1. (S)-malate:NAD+ oxidoreductase, EC 1.1.1.299, 1.1.1.37
   NAD + L-Malate <=> NADH + Oxaloacetate + H+  (cytosol)
   Genes: LHA_RS02545

2. acetyl-CoA:oxaloacetate C-acetyltransferase (thioester-hydrolysing), EC 2.3.3.1, 2.3.3.16, 2.3.3.3
   H2O + Acetyl-CoA + Oxaloacetate => CoA + H+ + Citrate  (cytosol)
   Genes: LHA_RS08745

3. citrate hydro-lyase (cis-aconitate-forming), EC 4.2.1.3, 4.2.1.4
   Citrate <=> H2O + cis-Aconitate  (cytosol)
   Genes: LHA_RS06780

4. isocitrate hydro-lyase (cis-aconitate-forming), EC 4.2.1.3
   Isocitrate <=> H2O + cis-Aconitate  (cytosol)
   Genes: LHA_RS06780

5. Succinate:CoA ligase (ADP-forming), EC 6.2.1.5
   ATP + CoA + Succinate <=> ADP + Phosphate + Succinyl-CoA  (cytosol)
   Genes: LHA_RS13645 and LHA_RS13640

6. succinyl-CoA:enzyme N6-(dihydrolipoyl)lysine S-succinyltransferase, EC 2.3.1.61
   Succinyl-CoA + Dihydrolipoamide <=> CoA + S-Succinyldihydrolipoamide  (cytosol)
   Genes: LHA_RS13650

7. 3-Carboxy-1-hydroxypropyl-ThPP:lipoamde, EC 1.2.4.2
   Lipoamide + 3-Carboxy-1-hydroxypropyl-ThPP <=> TPP + S-Succinyldihydrolipoamide  (cytosol)
   Genes: LHA_RS13655

8. 2-Oxoglutarate:Thiamin diphosphate 2-oxidoreductase(decarboxylating, EC 1.2.4.2
   2-Oxoglutarate + TPP + H+ => CO2 + 3-Carboxy-1-hydroxypropyl-ThPP  (cytosol)
   Genes: LHA_RS13655

9. (S)-malate hydro-lyase (fumarate-forming), EC 4.2.1.2
   L-Malate <=> H2O + Fumarate  (cytosol)
   Genes: LHA_RS11730 or LHA_RS14925

10. Isocitrate:NADP+ oxidoreductase (decarboxylating), EC 1.1.1.42
   NADP + Isocitrate <=> NADPH + H+ + Oxalosuccinate  (cytosol)
   Genes: LHA_RS05750

11. oxalosuccinate carboxy-lyase (2-oxoglutarate-forming), EC 1.1.1.42, 4.1.1.-
   H+ + Oxalosuccinate => CO2 + 2-Oxoglutarate  (cytosol)
   Genes: LHA_RS05750

Genes: LHA_RS05750, LHA_RS13655, LHA_RS13650, LHA_RS02545, LHA_RS13645, LHA_RS13640, LHA_RS11730, LHA_RS14925, LHA_RS06780, LHA_RS08745